A KEGG organism pathway
Organism: Natronomonas pharaonis (Prokaryotes > Archaea > Methanobacteriota > Natronomonas)
Projected from a reference pathway through KEGG orthologs, so not all of it need apply to this organism.

Reaction sequence 1 (genes listed for only part of it)
(1) Acetyl-CoA + Oxaloacetate <=> Citrate. Citrate + CoA <=> Acetyl-CoA + H2O + Oxaloacetate (R00351, EC 2.3.3.5). Catalysed by 2-methylcitrate synthase: citZ (NP_1314A).
(2) Citrate => Isocitrate. Citrate <=> cis-Aconitate + H2O (R01325, EC 4.2.1.3). Catalysed by aconitate hydratase: citB1 (NP_0404A), citB2 (NP_1994A). Then: Isocitrate <=> cis-Aconitate + H2O (R01900, EC 4.2.1.3). Catalysed by aconitate hydratase: citB1, citB2. Alternatively: Citrate <=> Isocitrate (R01324, EC 4.2.1.3). Catalysed by aconitate hydratase: citB1, citB2.
(3) Isocitrate => 2-Oxoglutarate. Isocitrate + NADP+ <=> Oxalosuccinate + NADPH + H+ (R01899, EC 1.1.1.42). Catalysed by isocitrate dehydrogenase: icd (NP_2430A). Then: Oxalosuccinate <=> 2-Oxoglutarate + CO2 (R00268, EC 1.1.1.42). Catalysed by isocitrate dehydrogenase: icd. Alternatively: Isocitrate + NADP+ <=> 2-Oxoglutarate + CO2 + NADPH + H+ (R00267, EC 1.1.1.42). Catalysed by isocitrate dehydrogenase: icd.
(4) 2-Oxoglutarate + Enzyme N6-(lipoyl)lysine => [Dihydrolipoyllysine-residue succinyltransferase] S-succinyldihydrolipoyllysine. Reaction R00621 then R03316 or R01700. No gene is listed for this step.
(5) [Dihydrolipoyllysine-residue succinyltransferase] S-succinyldihydrolipoyllysine => Succinyl-CoA + Enzyme N6-(dihydrolipoyl)lysine. Reaction R02570. No gene is listed for this step.
(6) Enzyme N6-(dihydrolipoyl)lysine => Enzyme N6-(lipoyl)lysine. Enzyme N6-(dihydrolipoyl)lysine + NAD+ <=> Enzyme N6-(lipoyl)lysine + NADH + H+ (R07618, EC 1.8.1.4). Catalysed by dihydrolipoyl dehydrogenase: lpdA (NP_0104A).
  Alternative to steps 4-5: 2-Oxoglutarate <=> Succinyl-CoA. 2 Reduced ferredoxin + Succinyl-CoA + CO2 + 2 H+ <=> 2 Oxidized ferredoxin + 2-Oxoglutarate + CoA (R01197, EC 1.2.7.11, 1.2.7.3). Catalysed by 2-oxoglutarate/2-oxoacid ferredoxin oxidoreductase subunit alpha: korA (NP_1232A); 2-oxoglutarate/2-oxoacid ferredoxin oxidoreductase subunit beta: korB1 (NP_1234A), korB2 (NP_3012A).
(7) Succinyl-CoA <=> Succinate. ATP + Succinate + CoA <=> ADP + Orthophosphate + Succinyl-CoA (R00405, EC 6.2.1.5). Catalysed by succinyl-CoA synthetase alpha subunit: sucD (NP_4354A); succinyl-CoA synthetase beta subunit: sucC (NP_4356A).
(8) Succinate <=> Fumarate. Quinone + Succinate <=> Hydroquinone + Fumarate (R02164, EC 1.3.5.1). Catalysed by succinate dehydrogenase flavoprotein subunit: sdhA (NP_4264A); succinate dehydrogenase iron-sulfur subunit: sdhB (NP_4266A); succinate dehydrogenase cytochrome b subunit: sdhC (NP_4270A); succinate dehydrogenase membrane anchor subunit: sdhD (NP_4268A).
(9) Fumarate <=> (S)-Malate. (S)-Malate <=> Fumarate + H2O (R01082, EC 4.2.1.2). Catalysed by fumarate hydratase, class II: fumC (NP_3778A).
(10) (S)-Malate <=> Oxaloacetate. (S)-Malate + NAD+ <=> Oxaloacetate + NADH + H+ (R00342, EC 1.1.1.37). Catalysed by malate dehydrogenase: mdh (NP_0498A).

Reaction sequence 2
(1) Glycerone phosphate <=> D-Glyceraldehyde 3-phosphate. D-Glyceraldehyde 3-phosphate <=> Glycerone phosphate (R01015, EC 5.3.1.1). Catalysed by triosephosphate isomerase (TIM): tpiA1 (NP_2182A), tpiA2 (NP_3716A).
(2) D-Glyceraldehyde 3-phosphate <=> 3-Phospho-D-glyceroyl phosphate. D-Glyceraldehyde 3-phosphate + Orthophosphate + NAD+ <=> 3-Phospho-D-glyceroyl phosphate + NADH + H+ (R01061, EC 1.2.1.59). Catalysed by glyceraldehyde-3-phosphate dehydrogenase (NAD(P)+) (phosphorylating): gap (NP_0012A). Alternatively: D-Glyceraldehyde 3-phosphate + Orthophosphate + NADP+ <=> 3-Phospho-D-glyceroyl phosphate + NADPH + H+ (R01063, EC 1.2.1.59). Catalysed by glyceraldehyde-3-phosphate dehydrogenase (NAD(P)+) (phosphorylating): gap.
(3) 3-Phospho-D-glyceroyl phosphate <=> 3-Phospho-D-glycerate. ATP + 3-Phospho-D-glycerate <=> ADP + 3-Phospho-D-glyceroyl phosphate (R01512, EC 2.7.2.3). Catalysed by phosphoglycerate kinase: pgk (NP_4130A).
(4) 3-Phospho-D-glycerate <=> 2-Phospho-D-glycerate. 2-Phospho-D-glycerate <=> 3-Phospho-D-glycerate (R01518, EC 5.4.2.12). Catalysed by 2,3-bisphosphoglycerate-independent phosphoglycerate mutase: gpmI (NP_1964A).
(5) 2-Phospho-D-glycerate <=> Phosphoenolpyruvate. 2-Phospho-D-glycerate <=> Phosphoenolpyruvate + H2O (R00658, EC 4.2.1.11). Catalysed by enolase 1/2/3: eno (NP_2846A).
(6) Phosphoenolpyruvate => Pyruvate. ATP + Pyruvate <=> ADP + Phosphoenolpyruvate (R00200, EC 2.7.1.40). Catalysed by pyruvate kinase: pykA (NP_1746A).

Reaction sequence 3
(1) Acetyl-CoA + Oxaloacetate <=> Citrate. Reaction R00351 (citZ), as in step 1 of reaction sequence 1.
(2) Citrate => cis-Aconitate. Reaction R01325 (citB1, citB2), as in step 2 of reaction sequence 1.
(3) cis-Aconitate => Isocitrate. Reaction R01900 (citB1, citB2), as in step 2 of reaction sequence 1.
(4) Isocitrate => Glyoxylate. Isocitrate <=> Succinate + Glyoxylate (R00479, EC 4.1.3.1). Catalysed by isocitrate/methylisocitrate lyase: aceA (NP_4432A).
(5) Acetyl-CoA + Glyoxylate => (S)-Malate. L-Malyl-CoA <=> Acetyl-CoA + Glyoxylate (R00473, EC 4.1.3.24). Catalysed by bifunctional (S)-malyl-CoA lyase/thioesterase: aceB (NP_4430A). Then: L-Malyl-CoA + H2O <=> (S)-Malate + CoA (R10612, EC 3.1.2.30). Catalysed by bifunctional (S)-malyl-CoA lyase/thioesterase: aceB.
(6) (S)-Malate <=> Oxaloacetate. Reaction R00342 (mdh), as in step 10 of reaction sequence 1.

Reaction sequence 4 (genes listed for only part of it)
(1) Oxaloacetate + Propanoyl-CoA <=> 2-Methylcitrate. 2-Methylcitrate + CoA <=> Propanoyl-CoA + Oxaloacetate + H2O (R00931, EC 2.3.3.5). Catalysed by 2-methylcitrate synthase: citZ.
(2) 2-Methylcitrate => 2-Methyl-trans-aconitate. Reaction R11263. No gene is listed for this step.
(3) 2-Methyl-trans-aconitate => (Z)-But-2-ene-1,2,3-tricarboxylate. Reaction R11264. No gene is listed for this step.
  Alternative to steps 2-3: 2-Methylcitrate => (Z)-But-2-ene-1,2,3-tricarboxylate. 2-Methylcitrate <=> (Z)-But-2-ene-1,2,3-tricarboxylate + H2O (R04424, EC 4.2.1.79). Catalysed by 2-methylcitrate dehydratase: NP_4820A.
(4) (Z)-But-2-ene-1,2,3-tricarboxylate <=> (2S,3R)-3-Hydroxybutane-1,2,3-tricarboxylate. (2S,3R)-3-Hydroxybutane-1,2,3-tricarboxylate <=> (Z)-But-2-ene-1,2,3-tricarboxylate + H2O (R04425, EC 4.2.1.99). Catalysed by aconitate hydratase A / 2-methylisocitrate dehydratase: citB2.
(5) (2S,3R)-3-Hydroxybutane-1,2,3-tricarboxylate <=> Succinate. (2S,3R)-3-Hydroxybutane-1,2,3-tricarboxylate <=> Pyruvate + Succinate (R00409, EC 4.1.3.30). Catalysed by isocitrate/methylisocitrate lyase: aceA.
(6) Succinate <=> Fumarate. Reaction R02164 (sdhA, sdhB, sdhC, sdhD), as in step 8 of reaction sequence 1.
(7) Fumarate <=> (S)-Malate. Reaction R01082 (fumC), as in step 9 of reaction sequence 1.
(8) (S)-Malate <=> Oxaloacetate. Reaction R00342 (mdh), as in step 10 of reaction sequence 1.

Reaction sequence 5
(1) Glycine + Lipoylprotein <=> [Protein]-S8-aminomethyldihydrolipoyllysine + CO2 (R03425, EC 1.4.4.2). Catalysed by glycine cleavage system P protein (glycine dehydrogenase) subunit 1: gcvP1 (NP_4596A); glycine cleavage system P protein (glycine dehydrogenase) subunit 2: gcvP2 (NP_4594A).
(2) [Protein]-S8-aminomethyldihydrolipoyllysine + Tetrahydrofolate <=> Dihydrolipoylprotein + 5,10-Methylenetetrahydrofolate + Ammonia (R04125, EC 2.1.2.10). Catalysed by glycine cleavage system T protein (aminomethyltransferase): gcvT2 (NP_0436A), gcvT1 (NP_4774A).
(3) Dihydrolipoylprotein => Lipoylprotein. Dihydrolipoylprotein + NAD+ <=> Lipoylprotein + NADH + H+ (R03815, EC 1.8.1.4). Catalysed by dihydrolipoyl dehydrogenase: lpdA.
(4) From the substrate of step 2: Glycine + Tetrahydrofolate => Ammonia + 5,10-Methylenetetrahydrofolate. Glycine + Tetrahydrofolate + NAD+ <=> 5,10-Methylenetetrahydrofolate + Ammonia + CO2 + NADH + H+ (R01221, EC 1.4.1.27). Catalysed by glycine cleavage system P protein (glycine dehydrogenase) subunit 1: gcvP1; glycine cleavage system P protein (glycine dehydrogenase) subunit 2: gcvP2; dihydrolipoyl dehydrogenase: lpdA; glycine cleavage system T protein (aminomethyltransferase): gcvT2, gcvT1; glycine cleavage system H protein: gcvH (NP_4772A).

Reaction sequence 6
(1) Propanoyl-CoA => (S)-Methylmalonyl-CoA. ATP + Propanoyl-CoA + HCO3- <=> ADP + Orthophosphate + (S)-Methylmalonyl-CoA (R01859, EC 6.4.1.3). Catalysed by acetyl-CoA/propionyl-CoA/long-chain acyl-CoA carboxylase, biotin carboxylase, biotin carboxyl carrier protein: pccA1 (NP_4252A), pccA2 (NP_4368A); acetyl-CoA/propionyl-CoA carboxylase carboxyl transferase subunit: pccB2 (NP_4364A); acetyl-CoA/propionyl-CoA carboxylase, PccX subunit: pccX (NP_4366A).
(2) (S)-Methylmalonyl-CoA => (R)-Methylmalonyl-CoA. (R)-Methylmalonyl-CoA <=> (S)-Methylmalonyl-CoA (R02765, EC 5.1.99.1). Catalysed by methylmalonyl-CoA/ethylmalonyl-CoA epimerase: mce (NP_1228A).
(3) (R)-Methylmalonyl-CoA <=> Succinyl-CoA (R00833, EC 5.4.99.2). Catalysed by methylmalonyl-CoA mutase, N-terminal domain: mmcA2 (NP_1226A), mmcA1 (NP_2320A); methylmalonyl-CoA mutase, C-terminal domain: mmcB (NP_2710A).

Reaction sequence 7
(1) L-Serine => O-Acetyl-L-serine. L-Serine + Acetyl-CoA <=> O-Acetyl-L-serine + CoA (R00586, EC 2.3.1.30). Catalysed by serine O-acetyltransferase: cysE (NP_4172A).
(2) O-Acetyl-L-serine + Hydrogen sulfide => L-Cysteine. O-Acetyl-L-serine + Hydrogen sulfide <=> L-Cysteine + Acetate (R00897, EC 2.5.1.47). Catalysed by cysteine synthase: cysK2 (NP_3116A).

Reaction sequence 8 (genes listed for only part of it)
(1) alpha-D-Glucose => alpha-D-Glucose 6-phosphate. Reaction R01786 or R02189 or R09085. No gene is listed for this step.
(2) alpha-D-Glucose 6-phosphate <=> D-Fructose 6-phosphate (R13199, EC 5.3.1.9). Catalysed by glucose-6-phosphate isomerase: pgi (NP_4992A).
(3) D-Fructose 6-phosphate => D-Fructose 1,6-bisphosphate. Reaction R00756 or R05805. No gene is listed for this step.
(4) D-Fructose 1,6-bisphosphate <=> Glycerone phosphate + D-Glyceraldehyde 3-phosphate (R01068, EC 4.1.2.13). Catalysed by fructose-bisphosphate aldolase, class I: fba1 (NP_1594A); fructose-bisphosphate aldolase / 2-amino-3,7-dideoxy-D-threo-hept-6-ulosonate synthase: fba2 (NP_3160A).
(5) Glycerone phosphate <=> D-Glyceraldehyde 3-phosphate. Reaction R01015 (tpiA1, tpiA2), as in step 1 of reaction sequence 2.
(6) D-Glyceraldehyde 3-phosphate <=> 3-Phospho-D-glyceroyl phosphate. Reaction R01061 (gap), as in step 2 of reaction sequence 2. Alternatively: Reaction R01063 (gap), as in step 2 of reaction sequence 2.
(7) 3-Phospho-D-glyceroyl phosphate <=> 3-Phospho-D-glycerate. Reaction R01512 (pgk), as in step 3 of reaction sequence 2.
(8) 3-Phospho-D-glycerate <=> 2-Phospho-D-glycerate. Reaction R01518 (gpmI), as in step 4 of reaction sequence 2.
(9) 2-Phospho-D-glycerate <=> Phosphoenolpyruvate. Reaction R00658 (eno), as in step 5 of reaction sequence 2.
(10) Phosphoenolpyruvate => Pyruvate. Reaction R00200 (pykA), as in step 6 of reaction sequence 2.

Reaction sequence 9 (genes listed for only part of it)
(1) CO2 + D-Ribulose 1,5-bisphosphate => 3-Phospho-D-glycerate. D-Ribulose 1,5-bisphosphate + CO2 + H2O <=> 2 3-Phospho-D-glycerate (R00024, EC 4.1.1.39). Catalysed by ribulose-bisphosphate carboxylase large chain: rbcL (NP_2770A).
(2) 3-Phospho-D-glycerate <=> 3-Phospho-D-glyceroyl phosphate. Reaction R01512 (pgk), as in step 3 of reaction sequence 2.
(3) 3-Phospho-D-glyceroyl phosphate <=> D-Glyceraldehyde 3-phosphate. Reaction R01061 (gap), as in step 2 of reaction sequence 2. Alternatively: Reaction R01063 (gap), as in step 2 of reaction sequence 2.
(4) D-Glyceraldehyde 3-phosphate <=> Glycerone phosphate. Reaction R01015 (tpiA1, tpiA2), as in step 1 of reaction sequence 2.
(5) D-Glyceraldehyde 3-phosphate + Glycerone phosphate <=> D-Fructose 1,6-bisphosphate. Reaction R01068 (fba1, fba2), as in step 4 of reaction sequence 8.
(6) D-Fructose 1,6-bisphosphate => D-Fructose 6-phosphate. D-Fructose 1,6-bisphosphate + H2O <=> D-Fructose 6-phosphate + Orthophosphate (R00762, EC 3.1.3.11). Catalysed by fructose-1,6-bisphosphatase I: fbp (NP_1592A).
(7) D-Fructose 6-phosphate + D-Glyceraldehyde 3-phosphate <=> D-Erythrose 4-phosphate + D-Xylulose 5-phosphate. Reaction R01067. No gene is listed for this step.
(8) D-Erythrose 4-phosphate + Glycerone phosphate => Sedoheptulose 1,7-bisphosphate. Sedoheptulose 1,7-bisphosphate <=> Glycerone phosphate + D-Erythrose 4-phosphate (R01829, EC 4.1.2.13). Catalysed by fructose-bisphosphate aldolase, class I: fba1.
(9) From the product of step 7: D-Erythrose 4-phosphate + D-Fructose 6-phosphate <=> Sedoheptulose 7-phosphate + D-Glyceraldehyde 3-phosphate. Reaction R08575. No gene is listed for this step.
(10) From the product of step 8: Sedoheptulose 1,7-bisphosphate => Sedoheptulose 7-phosphate. Reaction R01845. No gene is listed for this step.
(11) Sedoheptulose 7-phosphate + D-Glyceraldehyde 3-phosphate <=> D-Ribose 5-phosphate + D-Xylulose 5-phosphate. Reaction R01641. No gene is listed for this step.
(12) D-Ribose 5-phosphate <=> D-Ribulose 5-phosphate (R01056, EC 5.3.1.6). Catalysed by ribose 5-phosphate isomerase A: rpiA (NP_0786A).
(13) From the product of step 11: D-Xylulose 5-phosphate <=> D-Ribulose 5-phosphate. Reaction R01529. No gene is listed for this step.
(14) D-Ribulose 5-phosphate => D-Ribulose 1,5-bisphosphate. Reaction R01523. No gene is listed for this step.

Reaction sequence 10 (genes listed for only part of it)
(1) Acetyl-CoA <=> Pyruvate. 2 Reduced ferredoxin + Acetyl-CoA + CO2 + 2 H+ <=> 2 Oxidized ferredoxin + Pyruvate + CoA (R01196, EC 1.2.7.1, 1.2.7.11). Catalysed by pyruvate ferredoxin oxidoreductase alpha subunit: porA (NP_4046A); pyruvate ferredoxin oxidoreductase beta subunit: porB (NP_4044A); 2-oxoglutarate/2-oxoacid ferredoxin oxidoreductase subunit alpha: korA; 2-oxoglutarate/2-oxoacid ferredoxin oxidoreductase subunit beta: korB1, korB2.
(2) Pyruvate => Phosphoenolpyruvate. ATP + Pyruvate + H2O <=> AMP + Phosphoenolpyruvate + Orthophosphate (R00199, EC 2.7.9.2). Catalysed by pyruvate, water dikinase: ppsA (NP_1196A).
(3) Phosphoenolpyruvate => Oxaloacetate. Reaction R00345. No gene is listed for this step.
(4) Oxaloacetate <=> (S)-Malate. Reaction R00342 (mdh), as in step 10 of reaction sequence 1.
(5) (S)-Malate <=> Fumarate. Reaction R01082 (fumC), as in step 9 of reaction sequence 1.
(6) Fumarate <=> Succinate. Reaction R02164 (sdhA, sdhB, sdhC, sdhD), as in step 8 of reaction sequence 1.
(7) Succinate <=> Succinyl-CoA. Reaction R00405 (sucD, sucC), as in step 7 of reaction sequence 1.
(8) Succinyl-CoA <=> 2-Oxoglutarate. Reaction R01197 (korA, korB1, korB2), as in the alternative to steps 4-5 of reaction sequence 1.
(9) 2-Oxoglutarate <=> Isocitrate. Reaction R00267 (icd), as in step 3 of reaction sequence 1.
(10) Isocitrate => cis-Aconitate. Reaction R01900 (citB1, citB2), as in step 2 of reaction sequence 1.
(11) cis-Aconitate => Citrate. Reaction R01325 (citB1, citB2), as in step 2 of reaction sequence 1.
(12) Citrate => (3S)-Citryl-CoA. Reaction R01322. No gene is listed for this step.
(13) (3S)-Citryl-CoA => Oxaloacetate + Acetyl-CoA. Reaction R00354. No gene is listed for this step.

Reaction sequence 11 (genes listed for only part of it)
(1) Glycine => L-Serine. 5,10-Methylenetetrahydrofolate + Glycine + H2O <=> Tetrahydrofolate + L-Serine (R00945, EC 2.1.2.1). Catalysed by glycine hydroxymethyltransferase: glyA (NP_2050A).
(2) L-Serine => Hydroxypyruvate. L-Serine + Glyoxylate <=> Hydroxypyruvate + Glycine (R00588, EC 2.6.1.45). Catalysed by alanine-glyoxylate transaminase / serine-glyoxylate transaminase / serine-pyruvate transaminase: NP_2578A.
(3) Hydroxypyruvate => D-Glycerate. Reaction R01388. No gene is listed for this step.
(4) D-Glycerate => 2-Phospho-D-glycerate. D-Glycerate + ATP <=> 2-Phospho-D-glycerate + ADP (R08572, EC 2.7.1.165). Catalysed by glycerate 2-kinase: NP_1162A.
(5) 2-Phospho-D-glycerate <=> Phosphoenolpyruvate. Reaction R00658 (eno), as in step 5 of reaction sequence 2.
(6) Phosphoenolpyruvate => Oxaloacetate. Reaction R00345. No gene is listed for this step.
(7) Oxaloacetate <=> (S)-Malate. Reaction R00342 (mdh), as in step 10 of reaction sequence 1.
(8) (S)-Malate => L-Malyl-CoA. Reaction R01256. No gene is listed for this step.
(9) L-Malyl-CoA <=> Glyoxylate. Reaction R00473 (aceB), as in step 5 of reaction sequence 3.
(10) Glyoxylate => Glycine. Reaction R00588 (NP_2578A), as in step 2 of reaction sequence 11.

Reaction sequence 12 (genes listed for only part of it)
(1) beta-D-Glucose 6-phosphate => D-Glucono-1,5-lactone 6-phosphate. beta-D-Glucose 6-phosphate + NAD+ <=> D-Glucono-1,5-lactone 6-phosphate + NADH + H+ (R10907, EC 1.1.1.388). Catalysed by NAD+ dependent glucose-6-phosphate dehydrogenase: azf (NP_0308A).
(2) D-Glucono-1,5-lactone 6-phosphate => 6-Phospho-D-gluconate. Reaction R02035. No gene is listed for this step.
(3) 6-Phospho-D-gluconate => D-Ribulose 5-phosphate. 6-Phospho-D-gluconate + NADP+ <=> D-Ribulose 5-phosphate + CO2 + NADPH + H+ (R01528, EC 1.1.1.44). Catalysed by 6-phosphogluconate dehydrogenase: gndA (NP_0286A). Alternatively: 6-Phospho-D-gluconate + NAD+ <=> D-Ribulose 5-phosphate + CO2 + NADH + H+ (R10221, EC 1.1.1.343). Catalysed by 6-phosphogluconate dehydrogenase: gndA.

Reaction sequence 13 (genes listed for only part of it)
(1) 3-Phospho-D-glycerate => 3-Phosphonooxypyruvate. 3-Phospho-D-glycerate + NAD+ <=> 3-Phosphonooxypyruvate + NADH + H+ (R01513, EC 1.1.1.95). Catalysed by D-3-phosphoglycerate dehydrogenase / 2-oxoglutarate reductase: serA1 (NP_0272A).
(2) 3-Phosphonooxypyruvate => O-Phospho-L-serine. Reaction R04173. No gene is listed for this step.
(3) O-Phospho-L-serine => L-Serine. O-Phospho-L-serine + H2O <=> L-Serine + Orthophosphate (R00582, EC 3.1.3.3). Catalysed by phosphoserine phosphatase: serB (NP_0274A).

Further reactions
  Acetyl-CoA => Malonyl-CoA. ATP + Acetyl-CoA + HCO3- <=> ADP + Orthophosphate + Malonyl-CoA (R00742, EC 6.4.1.2). Catalysed by acetyl-CoA/propionyl-CoA/long-chain acyl-CoA carboxylase, biotin carboxylase, biotin carboxyl carrier protein: pccA1, pccA2; acetyl-CoA/propionyl-CoA carboxylase carboxyl transferase subunit: pccB2; acetyl-CoA/propionyl-CoA carboxylase, PccX subunit: pccX.
  Crotonoyl-CoA <=> (S)-3-Hydroxybutanoyl-CoA. (S)-3-Hydroxybutanoyl-CoA <=> Crotonoyl-CoA + H2O (R03026, EC 4.2.1.150, 4.2.1.17). Catalysed by short-chain-enoyl-CoA hydratase: fadA4 (NP_3434A); enoyl-CoA hydratase / 3-hydroxyacyl-CoA dehydrogenase: hbd2 (NP_2754A), hbd3 (NP_4322A).
  (S)-3-Hydroxybutanoyl-CoA <=> Acetoacetyl-CoA. (S)-3-Hydroxybutanoyl-CoA + NAD+ <=> Acetoacetyl-CoA + NADH + H+ (R01975, EC 1.1.1.35). Catalysed by enoyl-CoA hydratase / 3-hydroxyacyl-CoA dehydrogenase: hbd2, hbd3.
  Acetoacetyl-CoA <=> Acetyl-CoA. 2 Acetyl-CoA <=> CoA + Acetoacetyl-CoA (R00238, EC 2.3.1.9). Catalysed by acetyl-CoA C-acetyltransferase: acaB8 (NP_2214A), acaB1 (NP_2606A), acaB3 (NP_3420A), acaB4 (NP_3438A), acaB7 (NP_3650A).
  (2S)-Ethylmalonyl-CoA <=> (2R)-Ethylmalonyl-CoA (R09979, EC 5.1.99.1). Catalysed by methylmalonyl-CoA/ethylmalonyl-CoA epimerase: mce.
  D-Ribulose 1,5-bisphosphate => 2-Phosphoglycolate + 3-Phospho-D-glycerate. D-Ribulose 1,5-bisphosphate + Oxygen <=> 3-Phospho-D-glycerate + 2-Phosphoglycolate (R03140, EC 4.1.1.39). Catalysed by ribulose-bisphosphate carboxylase large chain: rbcL.
  Glyoxylate + L-Glutamate => 2-Oxoglutarate + Glycine. Glycine + 2-Oxoglutarate <=> Glyoxylate + L-Glutamate (R00372, EC 2.6.1.44). Catalysed by alanine-glyoxylate transaminase / serine-glyoxylate transaminase / serine-pyruvate transaminase: NP_2578A.
  Glyoxylate => Glycine. L-Alanine + Glyoxylate <=> Pyruvate + Glycine (R00369, EC 2.6.1.44). Catalysed by alanine-glyoxylate transaminase / serine-glyoxylate transaminase / serine-pyruvate transaminase: NP_2578A.
  5-Formyl-5,6,7,8-tetrahydromethanopterin <=> 5,10-Methenyltetrahydromethanopterin. 5,10-Methenyltetrahydromethanopterin + H2O <=> 5-Formyl-5,6,7,8-tetrahydromethanopterin + H+ (R03464, EC 3.5.4.27). Catalysed by methenyltetrahydromethanopterin cyclohydrolase: mch (NP_2634A).
  5,10-Methylenetetrahydromethanopterin => 5-Methyl-5,6,7,8-tetrahydromethanopterin. 5,10-Methylenetetrahydromethanopterin + Reduced coenzyme F420 <=> 5-Methyl-5,6,7,8-tetrahydromethanopterin + Coenzyme F420 (R04464, EC 1.5.98.2). Catalysed by 5,10-methylenetetrahydromethanopterin reductase: mer (NP_1056A).
  Acetate => Acetyl-CoA. ATP + Acetate + CoA <=> AMP + Diphosphate + Acetyl-CoA (R00235, EC 6.2.1.1). Catalysed by acetyl-CoA synthetase: acs5 (NP_0164A), acs1 (NP_4240A), acs2 (NP_4242A), acs3 (NP_5128A), acs4 (NP_5132A).
  10-Formyltetrahydrofolate => 5,10-Methenyltetrahydrofolate. 5,10-Methenyltetrahydrofolate + H2O <=> 10-Formyltetrahydrofolate + H+ (R01655, EC 3.5.4.9). Catalysed by methylenetetrahydrofolate dehydrogenase (NADP+) / methenyltetrahydrofolate cyclohydrolase: folD (NP_2054A).
  5,10-Methenyltetrahydrofolate => 5,10-Methylenetetrahydrofolate. 5,10-Methylenetetrahydrofolate + NADP+ <=> 5,10-Methenyltetrahydrofolate + NADPH (R01220, EC 1.5.1.5). Catalysed by methylenetetrahydrofolate dehydrogenase (NADP+) / methenyltetrahydrofolate cyclohydrolase: folD.
  (S)-Malate <=> Pyruvate + CO2. (S)-Malate + NADP+ <=> Pyruvate + CO2 + NADPH + H+ (R00216, EC 1.1.1.40). Catalysed by malate dehydrogenase (oxaloacetate-decarboxylating)(NADP+): maeB1 (NP_0132A), maeB2 (NP_1772A).
  D-Ribose 5-phosphate <=> 5-Phospho-alpha-D-ribose 1-diphosphate. ATP + D-Ribose 5-phosphate <=> AMP + 5-Phospho-alpha-D-ribose 1-diphosphate (R01049, EC 2.7.6.1). Catalysed by ribose-phosphate pyrophosphokinase: prsA (NP_0606A).
  2-Oxoglutarate <=> L-Glutamate. L-Glutamate + NADP+ + H2O <=> 2-Oxoglutarate + Ammonia + NADPH + H+ (R00248, EC 1.4.1.3). Catalysed by glutamate dehydrogenase (NAD(P)+): gdhA2 (NP_1582A), gdhA1 (NP_1806A).
  D-Glyceraldehyde => D-Glycerate. D-Glyceraldehyde + H2O + Oxidized ferredoxin <=> D-Glycerate + H+ + Reduced ferredoxin (R08571, EC 1.2.7.5). Catalysed by aldehyde:ferredoxin oxidoreductase: aor2 (NP_1432A), aor1 (NP_4964A), aor4 (NP_5016A), aor3 (NP_6186A).
  Pyruvate => Acetyl-CoA. Pyruvate + CoA + NAD+ <=> Acetyl-CoA + CO2 + NADH + H+ (R00209, EC 1.2.1.104). Catalysed by pyruvate dehydrogenase E1 component subunit alpha: oxdhA1 (NP_0560A), oxdhA2 (NP_2542A); pyruvate dehydrogenase E1 component subunit beta: oxdhB (NP_0558A); dihydrolipoyl dehydrogenase: lpdA; pyruvate dehydrogenase E2 component (dihydrolipoyllysine-residue acetyltransferase): dsa (NP_0556A).
  (S)-3-Hydroxybutanoyl-CoA <=> Acetoacetyl-CoA. (S)-3-Hydroxybutanoyl-CoA + NADP+ <=> Acetoacetyl-CoA + NADPH + H+ (R01976, EC 1.1.1.157). Catalysed by 3-hydroxybutyryl-CoA dehydrogenase: hbd4 (NP_1906A), hbd1 (NP_2630A).
  2-Oxoglutarate => Succinyl-CoA. 2-Oxoglutarate + CoA + NAD+ <=> Succinyl-CoA + CO2 + NADH + H+ (R08549, EC 1.2.1.105). Catalysed by dihydrolipoyl dehydrogenase: lpdA.
  alpha-D-Glucose 6-phosphate <=> beta-D-Fructose 6-phosphate (R02740, EC 5.3.1.9). Catalysed by glucose-6-phosphate isomerase: pgi.
  L-Serine => Ammonia + Pyruvate. L-Serine <=> Pyruvate + Ammonia (R00220, EC 4.3.1.19). Catalysed by threonine dehydratase: ilvA (NP_1076A).
  Formate => CO2. Formate + NAD+ <=> H+ + CO2 + NADH (R00519, EC 1.17.1.9). Catalysed by formate dehydrogenase major subunit: NP_4962A; formate dehydrogenase iron-sulfur subunit: NP_4960A.
  Formamide => Formate + Ammonia. Formamide + H2O <=> Formate + Ammonia (R00524, EC 3.5.1.49). Catalysed by formamidase: fmdA (NP_6204A).

Name of this pathway: Carbon metabolism - Natronomonas pharaonis
KEGG pathway nph01200
Class: Pathway map

Carbon metabolism is the most basic aspect of life. This map presents an overall view of central carbon metabolism, where the number of carbons is shown for each compound denoted by a circle, excluding a cofactor (CoA, CoM, THF, or THMPT) that is replaced by an asterisk. The map contains carbon utilization pathways of glycolysis (map00010), pentose phosphate pathway (map00030), and citrate cycle (map00020), and six known carbon fixation pathways (map00710 and map00720) as well as some pathways of methane metabolism (map00680). The six carbon fixation pathways are: (1) reductive pentose phosphate cycle (Calvin cycle) in plants and cyanobacteria that perform oxygenic photosynthesis, (2) reductive citrate cycle in photosynthetic green sulfur bacteria and some chemolithoautotrophs, (3) 3-hydroxypropionate bi-cycle in photosynthetic green nonsulfur bacteria, two variants of 4-hydroxybutyrate pathways in Crenarchaeota called (4) hydroxypropionate-hydroxybutyrate cycle and (5) dicarboxylate-hydroxybutyrate cycle, and (6) reductive acetyl-CoA pathway in methanogenic bacteria.

Modules complete in this genome
  Cysteine biosynthesis, serine => cysteine (M00021)
  Citrate cycle, first carbon oxidation, oxaloacetate => 2-oxoglutarate (M00010)
  Citrate cycle, second carbon oxidation, 2-oxoglutarate => oxaloacetate (M00011)
  Glyoxylate cycle (M00012)
  Glycolysis, core module involving three-carbon compounds (M00002)
  PRPP biosynthesis, ribose-5P => PRPP (M00005)
  Citrate cycle (TCA cycle, Krebs cycle) (M00009)
  Propanoyl-CoA metabolism, propanoyl-CoA => succinyl-CoA (M00741)
  Glycine cleavage system (M00621)
  Pyruvate oxidation, pyruvate => acetyl-CoA (M00307)
  Methylcitrate cycle (M00982)
